bg11-EX_photon_e:95.61-control_28Context_Model (extrevaro/e-merlin): Vitamins and Cofactor Biosynthesis
Organism: an organism or community that the file does not name
4 reactions and 2 genes.
The model file names no subsystems; reactions are grouped by the subsystem or pathway that their identifiers have in BiGG, VMH, KEGG or MetaCyc, so a group may be only a fragment of its pathway.

1. Cob(II)yrinic acid a,c-diamide reductase (CYRDAR)
   NADH + 2 Cob(II)yrinate a,c diamide -> H+ + NAD+ + 2 Cob(I)yrinate a,c diamide  (cytosol)

2. Adenosylcobinamide-phosphate synthase (ADCPS1), EC 6.3.1.10
   ATP C10H12N5O13P3 + Adenosyl-cobyric acid + 1-Aminopropan-2-ol -> ADP C10H12N5O10P2 + H+ + Phosphate + Adenosyl cobinamide  (cytosol)
   Genes: SGL_RS12265

3. Adenosylcobinamide-phosphate synthase (ADCPS2), EC 6.3.1.10
   ATP C10H12N5O13P3 + Adenosyl-cobyric acid + D-1-Aminopropan-2-ol O-phosphate -> ADP C10H12N5O10P2 + H+ + Adenosyl cobinamide phosphate + Phosphate  (cytosol)
   Genes: SGL_RS12265

4. Phosphopantothenate-cysteine ligase (PPNCL), EC 6.3.2.5
   CTP C9H12N3O14P3 + L-Cysteine + D-4'-Phosphopantothenate -> H+ + Phosphate + CDP C9H12N3O11P2 + N-((R)-4-Phosphopantothenoyl)-L-cysteine  (cytosol)
   Genes: SGL_RS08945

Genes: SGL_RS12265, SGL_RS08945